Organism: Saccharomyces cerevisiae S288C
Source: YMDB

Proteins:
Probable 1-acyl-sn-glycerol-3-phosphate acyltransferase (SLC1, YDL052C, P33333); Glycerol-3-phosphate O-acyltransferase 1 (GPT1, YBL011W, P32784); Glycerol-3-phosphate O-acyltransferase 2 (GPT2, YKR067W, P36148); Lysophospholipid acyltransferase (ALE1, YOR175C, Q08548); CDP-diacylglycerol--glycerol-3-phosphate 3-phosphatidyltransferase (PGS1, YCL004W, P25578); Phosphatidate cytidylyltransferase (CDS1, YBR029C, P38221); Cardiolipin synthase (CRD1, YDL142C, Q07560); Lipase 5 (TGL5, YOR081C, Q12043); Lipase 4 (TGL4, YKR089C, P36165); Phosphatidylglycerophosphatase GEP4, mitochondrial (GEP4, YHR100C, P38812); Taz1p (N1NWI7); Cld1p (N1P9W4); Mitochondrial distribution and morphology protein 35 (MDM35, YKL053C-A, O60200); Mitochondrial distribution and morphology protein 10 (MDM10, YAL010C, P18409); Maintenance of mitochondrial morphology protein 1 (MMM1, YLL006W, P41800); Mitochondrial distribution and morphology protein 34 (MDM34, YGL219C, P53083); Phosphatidate cytidylyltransferase, mitochondrial (TAM41, YGR046W, P53230); Protein UPS1, mitochondrial (UPS1, YLR193C, Q05776); Lysophosphatidic acid:oleoyl-CoA acyltransferase 1 (LOA1, YPR139C, Q06508); Mitochondrial distribution and morphology protein 12 (MDM12, YOL009C, Q92328)

Metabolites:
Coenzyme A; Glycerol 3-phosphate; Pyrophosphate; LPA(16:0/0:0); Cytidine triphosphate; Palmityl-CoA; Dihydroxyacetone phosphate; Cytidine monophosphate; NADPH; NADP; hexadec-2-enoyl-CoA; palmitoyl-CoA; hydron; water; phosphate; PA(16:0/16:1(9Z)); CL(12:0/16:1(11Z)/18:1(9Z)/20:1(11Z)); 1-MLCL(0:0/16:0/16:0/16:0); 2-MLCL(16:0/16:0/16:0/0:0); CDP-DG(12:0/16:1(11Z)); CDP-DG(18:1(9Z)/20:1(11Z)); PA(12:0/16:1(11Z)); PGP(16:0/16:0); PG(16:0/16:0); Glycerone phosphate

Reactions of these enzymes among the pathway's metabolites:
1. PA(12:0/16:1(11Z)) + Hydrogen Ion + Cytidine triphosphate => Pyrophosphate + CDP-DG(12:0/16:1(11Z)); enzyme: Phosphatidate cytidylyltransferase (CDS1), Phosphatidate cytidylyltransferase, mitochondrial (TAM41)
2. CDP-DG(12:0/16:1(11Z)) + Glycerol 3-phosphate => PGP(16:0/16:0) + Hydrogen Ion + Cytidine monophosphate; enzyme: CDP-diacylglycerol--glycerol-3-phosphate 3-phosphatidyltransferase (PGS1)
3. PGP(16:0/16:0) + water => phosphate + PG(16:0/16:0); enzyme: Phosphatidylglycerophosphatase GEP4, mitochondrial (GEP4)
4. PG(16:0/16:0) + CDP-DG(18:1(9Z)/20:1(11Z)) => Cytidine monophosphate + Hydrogen Ion + CL(12:0/16:1(11Z)/18:1(9Z)/20:1(11Z)); enzyme: Cardiolipin synthase (CRD1)
5. CL(12:0/16:1(11Z)/18:1(9Z)/20:1(11Z)) => 1-MLCL(0:0/16:0/16:0/16:0); enzyme: Cld1p (N1P9W4)
6. 2-MLCL(16:0/16:0/16:0/0:0) => CL(12:0/16:1(11Z)/18:1(9Z)/20:1(11Z)); enzyme: Taz1p (N1NWI7)

Pathway: Cardiolipin Biosynthesis CL(12:0/16:1(11Z)/18:1(9Z)/20:1(11Z)) (PW007360)